One subsystem of Path2Models BMID000000142662, a genome-scale metabolic model of Corynebacterium pseudotuberculosis (strain I19): 3 reactions and 5 genes.
The model assigns no subsystems; reactions are grouped by the KEGG pathway of their KEGG reaction, so a group may be only a fragment of its pathway. Arrows are two-way because the pipeline did not curate directions.

1. 5,10-Methylenetetrahydrofolate:glycine hydroxymethyltransferase, EC 2.1.2.1
   (6R)-5,10-methylenetetrahydrofolate + H2O + glycine <=> L-serine + (6S)-5,6,7,8-tetrahydrofolate  (intracellular)
   Genes: CpI19_0727 or CpI19_1443

2. L-Asparagine amidohydrolase, EC 3.5.1.1, 3.5.1.38, 3.5.5.4
   NH4(+) + L-aspartate(1-) <=> L-asparagine zwitterion + H2O  (intracellular)
   Genes: CpI19_0370 or CpI19_1385 or CpI19_1432

3. L-aspartate:ammonia ligase (AMP-forming), EC 6.3.1.1, 6.3.5.4
   H(+) + diphosphate(3-) + AMP + L-asparagine zwitterion <=> NH4(+) + ATP + L-aspartate(1-)  (intracellular)
   Genes: CpI19_0370 or CpI19_1385 or CpI19_1432

Genes: CpI19_0370, CpI19_1385, CpI19_1432, CpI19_0727, CpI19_1443

Subsystem: Cyanoamino acid metabolism